Aminobenzoate degradation in Escherichia coli NCCP15658
Subsystem of AGORA2 Escherichia coli NCCP15658, a genome-scale metabolic model of Escherichia coli NCCP15658, version 2.01. It holds 4 reactions and 7 genes.

- 4-hydroxybenzoate + H+ <-> CO2 + Phenol in the cytosol. 4 hydroxybenzoate carboxy lyase phenol forming, encoded by WAI_RS0125515.
- 4-nitrophenyl phosphate(2-) + H2O -> H+ + phosphate + 4-Hydroxynitrobenzene, p-Nitrophenol in the cytosol. 4-Nitrophenyl phosphate phosphohydrolase (EC 3.1.3.1, 3.1.3.2, 3.1.3.41), encoded by (WP_001301493.1 or WAI_RS0102160) or (WP_000985542.1 or WP_000114286.1).
- anthranilate + ATP <-> N-Adenylylanthranilate + Diphosphate in the cytosol. ATP:anthranilate N-adenylyltransferase, encoded by WAI_RS0100820.
- Benzamide + H2O -> benzoate + Ammonium in the cytosol. Acylamide aminohydrolase (EC 3.5.1.4), encoded by WAI_RS0101235.